One subsystem of Generated by homology with MetaCyc database (JunGeng/Microbiota-D3), a genome-scale metabolic model of Streptococcus sp. C150: 10 reactions and 11 genes.

reaction | equation | compartment | EC | gene rule | PMID
2,3-bisphosphoglycerate-dependent phosphoglycerate mutase | 2-phospho-D-glycerate <-> 3-phospho-D-glycerate | system | 5.4.2.11 | WP_004184061.1 | -
phosphoglycerate kinase;3-phosphoglycerate kinase | ATP + 3-phospho-D-glycerate <-> ADP + 3-phospho-D-glyceroyl-phosphate | system | 2.7.2.3 | WP_008535632.1 | -
glyceraldehyde-3-phosphate dehydrogenase;NAD-dependent glyceraldehyde-3-phosphate dehydrogenase;NAD+-dependent glyceraldehyde-3-phosphate dehydrogenase;glyceraldehyde 3-phosphate dehydrogenase | D-glyceraldehyde 3-phosphate + NAD+ + phosphate <-> 3-phospho-D-glyceroyl-phosphate + NADH + H+ | system | 1.2.1.12 | WP_008535634.1 or WP_008536101.1 | -
glucokinase;alpha-D-glucopyranose 6-kinase;ATP:D-glucose 6-phosphotransferase;hexokinase | ATP + D-Glucose -> ADP + D-glucose-6-phosphate + H+ | system | 2.7.1.1, 2.7.1.2 | WP_008534274.1 | -
phosphohexose isomerase;phosphoglucose isomerase;glucose-6-phosphate isomerase;Glucose-6-phosphate isomerase;glucose 6-phosphate isomerase | D-glucose-6-phosphate <-> beta-D-fructofuranose 6-phosphate | system | 5.3.1.9 | WP_008535742.1 | -
6-phosphofructokinase;6-phosphofructose kinase | ATP + beta-D-fructofuranose 6-phosphate -> ADP + beta-D-fructose 1,6-bisphosphate + H+ | system | 2.7.1.11 | WP_008534441.1 | -
fructose-bisphosphate aldolase;fructose-1,6-bisphosphate aldolase;D-fructose-1,6-bisphosphate D-glyceraldehyde-3-phosphate-lyase (glycerone-phosphate-forming);fructose bisphosphate aldolase;D-fructose 1,6-bisphosphate aldolase | beta-D-fructose 1,6-bisphosphate <-> glycerone phosphate + D-glyceraldehyde 3-phosphate | system | 4.1.2.13 | WP_002887525.1 | -
triose phosphate isomerase;D-glyceraldehyde-3-phosphate aldose-ketose-isomerase;triosephosphate isomerase;triose-phosphate isomerase | D-glyceraldehyde 3-phosphate <-> glycerone phosphate | system | 5.3.1.1 | WP_002887577.1 | -
enolase;phosphoglycerate enolase;phosphopyruvate hydratase | 2-phospho-D-glycerate <-> phosphoenolpyruvate + H2O | system | 4.2.1.11 | WP_002889001.1 | -
pyruvate kinase | ADP + phosphoenolpyruvate + H+ -> ATP + pyruvate | system | 2.7.1.40 | WP_037608823.1 | -

Genes: WP_004184061.1, WP_008534274.1, WP_008535634.1, WP_008536101.1, WP_002887525.1, WP_008534441.1, WP_002889001.1, WP_002887577.1, WP_008535632.1, WP_008535742.1, WP_037608823.1

Subsystem: glycolysis III (from glucose)